One subsystem of Lactobacillus plantarum strain SNU.Lp177 (Tjmoutinho/Lactobacillus), a genome-scale metabolic model of Lactiplantibacillus plantarum: 11 reactions and 8 genes.
The model file names no subsystems; reactions are grouped by the subsystem or pathway that their identifiers have in BiGG, VMH, KEGG or MetaCyc, so a group may be only a fragment of its pathway.

1. ATP:pantothenate 4'-phosphotransferase, EC 2.7.1.33
   ATP + PAN ⇌ ADP + H+ + 4-phosphopantothenate  (cytosol)
   Genes: 1590_._151_._peg_._2592 or 1590_._151_._peg_._2592

2. (R)-4'-Phosphopantothenate:L-cysteine ligase, EC 6.3.2.5
   CTP + L-Cysteine + 4-phosphopantothenate → PPi + CMP + 2 H+ + (R)-4'-Phosphopantothenoyl-L-cysteine  (cytosol)
   Genes: 1590_._151_._peg_._1998

3. ATP:pantothenate 4'-phosphotransferase, EC 2.7.1.33
   ATP + N-Pantothenoylcysteine ⇌ ADP + H+ + (R)-4'-Phosphopantothenoyl-L-cysteine  (cytosol)
   Genes: 1590_._151_._peg_._2592

4. N-[(R)-4'-Phosphopantothenoyl]-L-cysteine carboxy-lyase, EC 4.1.1.36
   H+ + (R)-4'-Phosphopantothenoyl-L-cysteine → CO2 + Phosphopantetheine  (cytosol)
   Genes: 1590_._151_._peg_._1998 and 1590_._151_._peg_._1998

5. ATP:pantetheine-4'-phosphate adenylyltransferase, EC 2.7.7.3
   ATP + Phosphopantetheine ⇌ PPi + Dephospho-CoA  (cytosol)
   Genes: 1590_._151_._peg_._562

6. ATP:dephospho-CoA 3'-phosphotransferase, EC 2.7.1.24
   ATP + Dephospho-CoA → ADP + CoA + H+  (cytosol)
   Genes: 1590_._151_._peg_._2093

7. ATP:pantothenate 4'-phosphotransferase, EC 2.7.1.33, 2.7.1.34
   ATP + Pantetheine ⇌ ADP + H+ + Phosphopantetheine  (cytosol)
   Genes: 1590_._151_._peg_._2592

8. (R)-4'-Phosphopantothenate:L-cysteine ligase, EC 6.3.2.5, 6.3.2.51
   ATP + L-Cysteine + 4-phosphopantothenate → PPi + AMP + 2 H+ + (R)-4'-Phosphopantothenoyl-L-cysteine  (cytosol)
   Genes: 1590_._151_._peg_._1998

9. (R)-Pantoate:NADP+ 2-oxidoreductase, EC 1.1.1.169
   NADP + Pantoate ⇌ NADPH + H+ + 2-Dehydropantoate  (cytosol)
   Genes: (1590_._151_._peg_._1255 or 1590_._151_._peg_._1567 or 1590_._151_._peg_._1701) or (1590_._151_._peg_._1255 or 1590_._151_._peg_._1567 or 1590_._151_._peg_._1701)

10. 5,10-Methylenetetrahydrofolate:3-methyl-2-oxobutanoate hydroxymethyltransferase, EC 2.1.2.11
   H2O + 3-Methyl-2-oxobutanoate + 5-10-Methylenetetrahydrofolate ⇌ Tetrahydrofolate + 2-Dehydropantoate  (cytosol)
   Genes: 1590_._151_._peg_._1638

11. CoA:apo-[acyl-carrier-protein] pantetheinephosphotransferase, EC 2.7.8.-, 2.7.8.7
   CoA + apo-ACP → Adenosine 3-5-bisphosphate + ACP  (cytosol)

Genes: 1590_._151_._peg_._1998, 1590_._151_._peg_._2093, 1590_._151_._peg_._562, 1590_._151_._peg_._2592, 1590_._151_._peg_._1255, 1590_._151_._peg_._1567, 1590_._151_._peg_._1701, 1590_._151_._peg_._1638

Subsystem: Pantothenate and CoA biosynthesis